One subsystem of m2GEM (ssbio/Alveolar-Macrophage), a genome-scale metabolic model of Homo sapiens: 49 reactions and 16 genes.

1. MAR08275, EC 2.4.1.206
   LacCer pool + UDP-N-acetylglucosamine => H+ + lc3Cer + UDP  (Golgi apparatus)
   Genes: B3GNT5

2. MAR08276, EC 2.4.1.-
   lc3Cer + UDP-galactose => H+ + lc4Cer + UDP  (Golgi apparatus)
   Genes: B3GALT5

3. MAR08262, EC 2.4.1.69
   GDP-L-fucose + lc4Cer => GDP + H+ + type I H glycolipid  (Golgi apparatus)
   Genes: FUT1 or FUT2

4. MAR08263
   type I H glycolipid + UDP-N-acetyl-D-galactosamine => H+ + type I A glycolipid + UDP  (Golgi apparatus)
   Genes: ABO

5. MAR08264, EC 2.4.1.65
   GDP-L-fucose + type I A glycolipid => fucacgalfucgalacglcgalgluside heparan sulfate + GDP + H+  (Golgi apparatus)
   Genes: FUT5 or FUT6 or FUT3

6. MAR08267, EC 2.4.1.40
   type I H glycolipid + UDP-galactose => H+ + type I B glycolipid + UDP  (Golgi apparatus)
   Genes: ABO

7. MAR08268, EC 2.4.1.65
   GDP-L-fucose + type I B glycolipid => fucgalfucgalacglcgalgluside heparan sulfate + GDP + H+  (Golgi apparatus)
   Genes: FUT5 or FUT6 or FUT3

8. MAR08271, EC 2.4.1.65
   GDP-L-fucose + type I H glycolipid => GDP + glycolipid + H+  (Golgi apparatus)
   Genes: FUT5 or FUT6 or FUT3

9. Fucosyltransferase 3 (Galactoside 3 (4)-L-Fucosyltransferase, Lewis Blood Group Included) 1, EC 2.4.1.65
   GDP-L-fucose + type I H glycolipid => GDP + H+ + Leb Glycolipid  (Golgi apparatus)
   Genes: FUT3
   Evidence: PMID 12424536, 12493760, 1977660

10. MAR08318, EC 2.4.99.6
   CMP-N-acetylneuraminate + lc4Cer => acngalacglcgalgluside heparan sulfate + CMP + H+  (Golgi apparatus)
   Genes: ST3GAL4 or ST3GAL3

11. MAR08319
   acngalacglcgalgluside heparan sulfate + GDP-L-fucose => GDP + H+ + IV3Neu5Ac,III4Fuc-Lc4Cer  (Golgi apparatus)
   Genes: FUT3

12. MAR08277, EC 2.4.1.-
   lc3Cer + UDP-galactose => H+ + lactoneotetraosylceramide + UDP  (Golgi apparatus)
   Genes: B3GNT3

13. MAR08278, EC 2.4.1.-
   lactoneotetraosylceramide + UDP-N-acetylglucosamine => H+ + nLc5Cer + UDP  (Golgi apparatus)
   Genes: B3GNT2

14. MAR08279, EC 2.4.1.-
   nLc5Cer [Golgi apparatus] + UDP-galactose [Golgi apparatus] => H+ [Golgi apparatus] + nLc6Cer [cytosol] + UDP [Golgi apparatus]
   Genes: B3GNT3

15. UDP-GlcNac:Betagal Beta-1, 3-N-Acetylglucosaminyltransferase 3, Golgi Apparatus
   nLc5Cer + UDP-galactose => H+ + nLc6Cer + UDP  (Golgi apparatus)
   Genes: B3GNT3
   Evidence: PMID 10072769

16. MAR08291, EC 2.4.1.69
   GDP-L-fucose + nLc6Cer => GDP + H+ + VI2Fuc-nLc6  (Golgi apparatus)
   Genes: FUT1 or FUT2

17. MAR08292, EC 2.4.1.40
   UDP-N-acetyl-D-galactosamine + VI2Fuc-nLc6 => acgalfucgalacglcgal14acglcgalgluside heparan sulfate + H+ + UDP  (Golgi apparatus)
   Genes: ABO

18. MAR08293, EC 2.4.1.-
   acgalfucgalacglcgal14acglcgalgluside heparan sulfate + UDP-galactose => galacgalfucgalacglcgal14acglcgalgluside heparan sulfate + H+ + UDP  (Golgi apparatus)
   Genes: B3GNT3

19. MAR08294, EC 2.4.1.69
   galacgalfucgalacglcgal14acglcgalgluside heparan sulfate + GDP-L-fucose => fucgalacgalfucgalacglcgal14acglcgalgluside heparan sulfate + GDP + H+  (Golgi apparatus)
   Genes: FUT1 or FUT2

20. MAR08295, EC 2.4.1.40
   fucgalacgalfucgalacglcgal14acglcgalgluside heparan sulfate + UDP-N-acetyl-D-galactosamine => H+ + type IIIAb + UDP  (Golgi apparatus)
   Genes: ABO

21. MAR08298, EC 2.4.1.40
   UDP-galactose + VI2Fuc-nLc6 => galfucgalacglcgal14acglcgalgluside heparan sulfate + H+ + UDP  (Golgi apparatus)
   Genes: ABO

22. MAR08330, EC 2.4.1.-
   GDP-L-fucose + VI2Fuc-nLc6 => fucfucgalacglcgal14acglcgalgluside heparan sulfate + GDP + H+  (Golgi apparatus)
   Genes: FUT9

23. MAR08331, EC 2.4.1.-
   fucfucgalacglcgal14acglcgalgluside heparan sulfate + GDP-L-fucose => fucfucfucgalacglcgal14acglcgalgluside heparan sulfate + GDP + H+  (Golgi apparatus)
   Genes: FUT9

24. MAR08305
   nLc6Cer + UDP-N-acetylglucosamine => H+ + nLc7Cer + UDP  (Golgi apparatus)
   Genes: B3GNT2

25. MAR08306, EC 2.4.1.-
   nLc7Cer + UDP-galactose => H+ + nLc8Cer + UDP  (Golgi apparatus)
   Genes: B3GNT3

26. MAR08307, EC 2.4.1.-
   GDP-L-fucose + nLc8Cer => fucgalacglc13galacglcgal14acglcgalgluside heparan sulfate + GDP + H+  (Golgi apparatus)
   Genes: FUT9

27. MAR08308, EC 2.4.1.-
   fucgalacglc13galacglcgal14acglcgalgluside heparan sulfate + GDP-L-fucose => fucfucgalacglc13galacglcgal14acglcgalgluside heparan sulfate + GDP + H+  (Golgi apparatus)
   Genes: FUT9

28. MAR08309, EC 2.4.1.-
   fucfucgalacglc13galacglcgal14acglcgalgluside heparan sulfate + GDP-L-fucose => fucfucfucgalacglc13galacglcgal14acglcgalgluside heparan sulfate + GDP + H+  (Golgi apparatus)
   Genes: FUT9

29. MAR08316, EC 2.4.1.150
   nLc6Cer + UDP-N-acetylglucosamine => G00077 + H+ + UDP  (Golgi apparatus)
   Genes: GCNT2

30. MAR08317, EC 2.4.1.-
   G00077 [Golgi apparatus] + UDP-galactose [Golgi apparatus] => H+ [cytosol] + iso-nLc8Cer [cytosol] + UDP [Golgi apparatus]
   Genes: B3GNT3

31. UDP-GlcNac:Betagal Beta-1, 3-N-Acetylglucosaminyltransferase 3, Golgi Apparatus
   G00077 + UDP-galactose => H+ + UDP + I-Antigen  (Golgi apparatus)
   Genes: B3GNT3
   Evidence: PMID 10072769

32. Galactoside 2-Alpha-L-Fucosyltransferase 1, EC 2.4.1.69
   2 GDP-L-fucose + I-Antigen => fucfucgalacglcgalacglcgal14acglcgalgluside heparan sulfate + 2 GDP + 2 H+  (Golgi apparatus)
   Genes: FUT1
   Evidence: PMID 2118655

33. MAR08302, EC 2.4.1.40
   fucfucgalacglcgalacglcgal14acglcgalgluside heparan sulfate + 2 UDP-galactose => galgalfucfucgalacglcgalacglcgal14acglcgalgluside heparan sulfate + 2 H+ + 2 UDP  (Golgi apparatus)
   Genes: ABO

34. MAR08332, EC 2.4.1.-
   GDP-L-fucose + nLc6Cer => GDP + H+ + V3Fuc-nLc6Cer  (Golgi apparatus)
   Genes: FUT9

35. MAR08333, EC 2.4.1.-
   GDP-L-fucose + V3Fuc-nLc6Cer => fucfuc132galacglcgal14acglcgalgluside heparan sulfate + GDP + H+  (Golgi apparatus)
   Genes: FUT9

36. MAR08334, EC 2.4.1.-
   GDP-L-fucose + nLc6Cer => GDP + H+ + III3Fuc-nLc6Cer  (Golgi apparatus)
   Genes: FUT9

37. MAR08337, EC 2.4.99.10
   CMP-N-acetylneuraminate + nLc6Cer => CMP + H+ + VI3NeuAc-nLc6Cer  (Golgi apparatus)
   Genes: ST3GAL6

38. MAR08280, EC 2.4.1.69
   GDP-L-fucose + lactoneotetraosylceramide => GDP + H+ + type II H glycolipid  (Golgi apparatus)
   Genes: FUT1 or FUT2

39. MAR08281, EC 2.4.1.40
   type II H glycolipid + UDP-galactose => galfuc12gal14acglcgalgluside heparan sulfate + H+ + UDP  (Golgi apparatus)
   Genes: ABO

40. MAR08284, EC 2.4.1.40
   type II H glycolipid + UDP-N-acetyl-D-galactosamine => acgalfuc12gal14acglcgalgluside heparan sulfate + H+ + UDP  (Golgi apparatus)
   Genes: ABO

41. MAR08285, EC 2.4.1.-
   acgalfuc12gal14acglcgalgluside heparan sulfate + UDP-galactose => galacgalfuc12gal14acglcgalgluside heparan sulfate + H+ + UDP  (Golgi apparatus)
   Genes: B3GNT3

42. MAR08286, EC 2.4.1.69
   galacgalfuc12gal14acglcgalgluside heparan sulfate + GDP-L-fucose => GDP + H+ + type III H glycolipid  (Golgi apparatus)
   Genes: FUT1 or FUT2

43. MAR08288, EC 2.4.1.40
   type III H glycolipid + UDP-N-acetyl-D-galactosamine => H+ + type III A glycolipid + UDP  (Golgi apparatus)
   Genes: ABO

44. MAR08287, EC 2.4.1.-
   GDP-L-fucose + type II H glycolipid => GDP + glycolipid + H+  (Golgi apparatus)
   Genes: FUT9

45. Alpha- (1, 3)-Fucosyltransferase, EC 2.4.1.152
   GDP-L-fucose + type II H glycolipid => GDP + H+ + Ley Glycolipid  (Golgi apparatus)
   Genes: FUT9
   Evidence: PMID 10386598

46. MAR08322, EC 2.4.1.-
   GDP-L-fucose + lactoneotetraosylceramide => GDP + H+ + lacto-N-fucopentaosyl-III-ceramide  (Golgi apparatus)
   Genes: FUT9

47. MAR08325, EC 2.4.99.10
   CMP-N-acetylneuraminate + lactoneotetraosylceramide => CMP + H+ + sialyl-3-paragloboside  (Golgi apparatus)
   Genes: ST3GAL6

48. MAR08326, EC 2.4.1.-
   GDP-L-fucose + sialyl-3-paragloboside => GDP + H+ + IV3NeuAc,III3Fuc-nLc4Cer  (Golgi apparatus)
   Genes: FUT9

49. MAR08327, EC 2.4.99.-
   CMP-N-acetylneuraminate + sialyl-3-paragloboside => 3,8-LD1 + CMP + H+  (Golgi apparatus)
   Genes: ST8SIA5

Genes: FUT1, FUT2, ABO, FUT5, FUT6, FUT3, B3GNT5, B3GALT5, B3GNT3, B3GNT2, FUT9, GCNT2, ST3GAL4, ST3GAL3, ST3GAL6, ST8SIA5

Subsystem: Blood group biosynthesis